One subsystem of filtered-Reactions.tbl (DriesClose/Validation-PaRMMoSaHN), a genome-scale metabolic model of an organism or community that the file does not name: 11 reactions and 3 genes.

reaction | equation | compartment | EC | gene rule | PMID
Adenosine:phosphate alpha-D-ribosyltransferase | Phosphate + Adenosine ⇌ Adenine + Ribose 1-phosphate | cytosol | 2.4.2.1 | EGBHEG_10585 or EGBHEG_10700 or EGBHEG_16100 | -
Deoxyadenosine:orthophosphate ribosyltransferase | Phosphate + Deoxyadenosine ⇌ Adenine + deoxyribose-1-phosphate | cytosol | 2.4.2.1 | EGBHEG_10585 or EGBHEG_10700 or EGBHEG_16100 | -
Deoxyguanosine:orthophosphate ribosyltransferase | Phosphate + Deoxyguanosine ⇌ Guanine + deoxyribose-1-phosphate | cytosol | 2.4.2.1 | EGBHEG_10585 or EGBHEG_10700 or EGBHEG_16100 | -
guanosine:phosphate alpha-D-ribosyltransferase | Phosphate + Guanosine ⇌ Ribose 1-phosphate + Guanine | cytosol | 2.4.2.1 | EGBHEG_10585 or EGBHEG_10700 or EGBHEG_16100 | -
inosine:phosphate alpha-D-ribosyltransferase | Phosphate + Inosine ⇌ Ribose 1-phosphate + HYXN | cytosol | 2.4.2.1 | EGBHEG_10585 or EGBHEG_10700 or EGBHEG_16100 | -
Deoxyinosine:orthophosphate ribosyltransferase | Phosphate + Deoxyinosine ⇌ HYXN + deoxyribose-1-phosphate | cytosol | 2.4.2.1 | EGBHEG_10585 or EGBHEG_10700 or EGBHEG_16100 | -
deoxyuridine:orthophosphate 2-deoxy-D-ribosyltransferase | Phosphate + Deoxyuridine ⇌ Uracil + deoxyribose-1-phosphate | cytosol | 2.4.2.1 | EGBHEG_10585 or EGBHEG_10700 or EGBHEG_16100 | -
purine-nucleoside:phosphate ribosyltransferase | Phosphate + Nebularine ⇌ Ribose 1-phosphate + Purine | cytosol | 2.4.2.1 | EGBHEG_10585 or EGBHEG_10700 or EGBHEG_16100 | -
N-Ribosylnicotinamide:orthophosphate ribosyltransferase | Phosphate + N-Ribosylnicotinamide → H+ + Ribose 1-phosphate + Nicotinamide | cytosol | 2.4.2.1 | EGBHEG_10585 or EGBHEG_10700 or EGBHEG_16100 | -
Nicotinate D-ribonucleoside:orthophosphate ribosyltransferase | Phosphate + Nicotinate D-ribonucleoside → H+ + Ribose 1-phosphate + Niacin | cytosol | 2.4.2.1 | EGBHEG_10585 or EGBHEG_10700 or EGBHEG_16100 | -
Xanthosine:orthophosphate ribosyltransferase | Phosphate + Xanthosine → Ribose 1-phosphate + XAN | cytosol | 2.4.2.1 | EGBHEG_10585 or EGBHEG_10700 or EGBHEG_16100 | -

Subsystem: arsenic detoxification (mammals)